modelSCE_Amylase (edkerk/pcSecYeastSpecies): Reactions with no subsystem (part 24 of 132)
Organism: Saccharomyces cerevisiae S288C
21266 reactions and 874 genes.

4243. Methionine aminopeptidase 2 (MAP 2) (MetAP 2) (EC 3.4.11.18) (Peptidase M) (r_4156_1_rvs)
   L-methionine + L-alanine -> H2O + Met-Ala  (vacuole)
   Genes: MAP2

4244. Methionine aminopeptidase 2 (MAP 2) (MetAP 2) (EC 3.4.11.18) (Peptidase M) (r_4156_1_fwd)
   H2O + Met-Ala -> L-methionine + L-alanine  (vacuole)
   Genes: MAP2

4245. Methionine aminopeptidase 2 (MAP 2) (MetAP 2) (EC 3.4.11.18) (Peptidase M) (r_4156_2_rvs)
   L-methionine + L-alanine -> H2O + Met-Ala  (vacuole)
   Genes: MAP1

4246. Methionine aminopeptidase 2 (MAP 2) (MetAP 2) (EC 3.4.11.18) (Peptidase M) (r_4156_2_fwd)
   H2O + Met-Ala -> L-methionine + L-alanine  (vacuole)
   Genes: MAP1

4247. Vacuolar aminopeptidase 1 (EC 3.4.11.22) (Aminopeptidase yscI) (Leucine aminopeptidase IV) (LAPIV) (Lysosomal aminopeptidase III) (Polypeptidase) (Vacuolar aminopeptidase I) (r_4203_rvs)
   L-alanine + L-glycine -> H2O + Ala-Gly  (vacuole)
   Genes: APE1

4248. Vacuolar aminopeptidase 1 (EC 3.4.11.22) (Aminopeptidase yscI) (Leucine aminopeptidase IV) (LAPIV) (Lysosomal aminopeptidase III) (Polypeptidase) (Vacuolar aminopeptidase I) (r_4203_fwd)
   H2O + Ala-Gly -> L-alanine + L-glycine  (vacuole)
   Genes: APE1

4249. Vacuolar aminopeptidase 1 (EC 3.4.11.22) (Aminopeptidase yscI) (Leucine aminopeptidase IV) (LAPIV) (Lysosomal aminopeptidase III) (Polypeptidase) (Vacuolar aminopeptidase I) (r_4204_rvs)
   L-leucine + L-alanine -> H2O + Ala-Leu  (vacuole)
   Genes: APE1

4250. Vacuolar aminopeptidase 1 (EC 3.4.11.22) (Aminopeptidase yscI) (Leucine aminopeptidase IV) (LAPIV) (Lysosomal aminopeptidase III) (Polypeptidase) (Vacuolar aminopeptidase I) (r_4204_fwd)
   H2O + Ala-Leu -> L-leucine + L-alanine  (vacuole)
   Genes: APE1

4251. R07420 (r_4363)
   N-phosphocreatine -> phosphate + creatinine  (cytoplasm)

4252. acid phosphatase / phosphotransferase (r_4368)
   H2O + O(4)-phospho-L-tyrosine -> phosphate + L-tyrosine  (cytoplasm)

4253. cyclic phosphodiesterase (r_4372)
   H2O + 2',3'-cyclic UMP -> H+ + uridine 2'-phosphate  (cytoplasm)

4254. alkaline phosphatase (r_4357)
   H2O + uridine 2'-phosphate -> phosphate + uridine  (cytoplasm)

4255. 3-Sulfino-L-alanine 4-carboxy-lyase (r_4374)
   H2O + 3-sulfino-L-alanine -> L-alanine + sulphite  (cytoplasm)

4256. adenosine 3'-phosphate phosphohydrolase (r_4376)
   H2O + 3'-AMP -> phosphate + adenosine  (cytoplasm)

4257. alpha-glucosidase (r_4378)
   H2O + 6-O-alpha-D-glucopyranosyl-D-fructofuranose -> D-glucose + D-fructose  (cytoplasm)

4258. D-Gluconate:NADP+ 5-oxidoreductase (r_4384)
   H+ + NADPH + 5-dehydro-D-gluconate -> NADP(+) + D-gluconate  (cytoplasm)

4259. dipeptidase (r_4386)
   H2O + Ala-Asp -> L-aspartate + L-alanine  (vacuole)

4260. cyclic phosphodiesterase (r_4388)
   H2O + 2',3'-cyclic CMP -> H+ + cytidine 2'-phosphate  (cytoplasm)

4261. alkaline phosphatase (r_4370)
   H2O + cytidine 2'-phosphate -> phosphate + cytidine  (cytoplasm)

4262. ATP:D-tagatose 6-phosphotransferase (r_4393)
   ATP + D-tagatose -> H+ + ADP + D-tagatofuranose 6-phosphate  (cytoplasm)

4263. Maltodextrin glucosidase (maltotriose) (r_4400)
   H2O + alpha-maltotriose -> D-glucose + maltose  (extracellular)

4264. Triphosphate phosphohydrolase (r_4403_1)
   H2O + triphosphate -> phosphate + diphosphate  (cytoplasm)
   Genes: PPX1

4265. Triphosphate phosphohydrolase (r_4403_2)
   H2O + triphosphate -> phosphate + diphosphate  (cytoplasm)
   Genes: PPN1

4266. L-alanyl-gamma-L-glutamate peptidase (r_4409)
   H2O + Ala-Glu -> L-glutamate + L-alanine  (vacuole)

4267. L-cysteate bisulfite-lyase (deaminating) (r_4411)
   H2O + L-cysteate -> pyruvate + ammonium + sulphite  (cytoplasm)

4268. cyclic phosphodiesterase (r_4412)
   H2O + 2',3'-cyclic GMP -> H+ + guanosine 2'-monophosphate  (cytoplasm)

4269. alkaline phosphatase (r_4345)
   H2O + guanosine 2'-monophosphate -> phosphate + guanosine  (cytoplasm)

4270. deoxynucleotide 3'-phosphatase (r_4413)
   H2O + thymidine 3'-monophosphate -> phosphate + thymidine  (cytoplasm)

4271. cytosol nonspecific dipeptidase (r_4414)
   H2O + Ala-Gln -> L-glutamine + L-alanine  (vacuole)

4272. Cytosol non-specific dipeptidase (r_4415)
   H2O + Ala-His -> L-histidine + L-alanine  (vacuole)

4273. Cytosol non-specific dipeptidase (r_4416)
   H2O + Ala-Thr -> L-alanine + L-threonine  (vacuole)

4274. Cytosol non-specific dipeptidase (r_4417)
   H2O + Gly-Asn -> L-asparagine + L-glycine  (vacuole)

4275. Cytosol non-specific dipeptidase (r_4418)
   H2O + Gly-Gln -> L-glutamine + L-glycine  (vacuole)

4276. glycerol-1-phosphate phosphohydrolase (r_4435_1)
   H2O + glycerol 1-phosphate -> phosphate + glycerol  (cytoplasm)
   Genes: GPP1

4277. glycerol-1-phosphate phosphohydrolase (r_4435_2)
   H2O + glycerol 1-phosphate -> phosphate + glycerol  (cytoplasm)
   Genes: GPP2

4278. nucleotide-specific phosphatase (thymidine 5'-monophosphate) (r_4436)
   H2O + thymidine 5'-monophosphate -> phosphate + thymidine  (cytoplasm)

4279. cytosol nonspecific dipeptidase (r_4439)
   H2O + Gly-Glu -> L-glutamate + L-glycine  (vacuole)

4280. arabinose reductase (D-arabinose) (r_4491)
   H+ + NADPH + D-arabinose -> NADP(+) + D-arabinitol  (cytoplasm)

4281. D-arabinitol:NAT 4-oxidoreductase (r_4492)
   NAD + D-arabinitol -> H+ + NADH + D-xylulose  (cytoplasm)

4282. Ketol-acid reductoisomerase, mitochondrial (r_4578)
   NADPH + 2-acetyllactic acid -> H+ + NADP(+) + 3-hydroxy-3-methyl-2-oxobutanoate  (cytoplasm)

4283. a-galactosidase (stachyose) (r_4585)
   H2O + stachyose -> D-galactose + raffinose  (cytoplasm)

4284. galactokinase (r_0458)
   ATP + D-galactose -> H+ + ADP + alpha-D-galactose 1-phosphate  (cytoplasm)
   Genes: GAL1

4285. 2,3''-cyclic-nucleotide 3''-phosphodiesterase (r_4651)
   H2O + Arr_GT_p -> H+ + Arr1p  (cytoplasm)

4286. 2,3''-cyclic-nucleotide 3''-phosphodiesterase (r_4652)
   H2O + Arr1p -> diphosphate + ADP-ribose  (cytoplasm)

4287. ADP-ribose 1''-phosphate phosphatase (EC 3.1.3.84) (EC 3.2.2.-) ([Protein ADP-ribosylglutamate] hydrolase) (r_4157_1_rvs)
   phosphate + ADP-ribose -> H2O + ADP-D-ribose 1''-phosphate  (cytoplasm)
   Genes: POA1

4288. ADP-ribose 1''-phosphate phosphatase (EC 3.1.3.84) (EC 3.2.2.-) ([Protein ADP-ribosylglutamate] hydrolase) (r_4157_1_fwd)
   H2O + ADP-D-ribose 1''-phosphate -> phosphate + ADP-ribose  (cytoplasm)
   Genes: POA1

4289. ADP-ribose 1''-phosphate phosphatase (EC 3.1.3.84) (EC 3.2.2.-) ([Protein ADP-ribosylglutamate] hydrolase) (r_4157_2_rvs)
   phosphate + ADP-ribose -> H2O + ADP-D-ribose 1''-phosphate  (cytoplasm)
   Genes: PDL32

4290. ADP-ribose 1''-phosphate phosphatase (EC 3.1.3.84) (EC 3.2.2.-) ([Protein ADP-ribosylglutamate] hydrolase) (r_4157_2_fwd)
   H2O + ADP-D-ribose 1''-phosphate -> phosphate + ADP-ribose  (cytoplasm)
   Genes: PDL32

4291. ADP-ribose pyrophosphatase (EC 3.6.1.13) (ADP-ribose diphosphatase) (ADP-ribose phosphohydrolase) (Adenosine diphosphoribose pyrophosphatase) (ADPR-PPase) (r_4160_fwd)
   H2O + ADP-ribose -> 2 H+ + AMP + D-ribofuranose 5-phosphate  (cytoplasm)
   Genes: YSA1

4292. ADP-ribose pyrophosphatase (EC 3.6.1.13) (ADP-ribose diphosphatase) (ADP-ribose phosphohydrolase) (Adenosine diphosphoribose pyrophosphatase) (ADPR-PPase) (r_4160_rvs)
   2 H+ + AMP + D-ribofuranose 5-phosphate -> H2O + ADP-ribose  (cytoplasm)
   Genes: YSA1

4293. ADP-ribose diphosphatase (r_4653)
   H2O + ADP-ribose -> 2 H+ + AMP + ribose-5-phosphate  (cytoplasm)

4294. Ubiquitin of protein (r_4668)
   H2O + ATP + Ubiquitin -> H+ + AMP + diphosphate + Ubiquitin_for_Transfer  (cytoplasm)

4295. DAG lipase (1-16:0, 2-26:0), lipid particle (r_4712)
   H2O + diglyceride (1-26:0, 2-16:0) -> H+ + cerotic acid + 1-monoglyceride (16:0)  (lipid particle)
   Genes: TGL3

4296. fatty-acid--CoA ligase (cerotic acid), lipid particle (r_2218_fwd)
   coenzyme A + ATP + cerotic acid -> diphosphate + AMP + hexacosanoyl-CoA  (lipid particle)
   Genes: FAT1

4297. fatty-acid--CoA ligase (cerotic acid), lipid particle (r_2218_rvs)
   diphosphate + AMP + hexacosanoyl-CoA -> coenzyme A + ATP + cerotic acid  (lipid particle)
   Genes: FAT1

4298. r_0271_1_complex_formation
   YLR307W_folding -> r_0271_1_complex  (cytoplasm)

4299. r_0271_2_complex_formation
   YLR308W_folding -> r_0271_2_complex  (cytoplasm)

4300. r_0304_complex_formation
   2 YDR044W_folding -> r_0304_complex  (cytoplasm)

4301. r_0481_1_complex_formation
   YCL035C_folding + 2 YPL091W_folding -> r_0481_1_complex  (cytoplasm)

4302. r_0481_3_complex_formation
   2 YPL091W_folding + YDR513W_folding -> r_0481_3_complex  (cytoplasm)

4303. r_0483_3_fwd_complex_formation
   YCL035C_folding -> r_0483_3_fwd_complex  (cytoplasm)

4304. r_0483_3_rvs_complex_formation
   YCL035C_folding -> r_0483_3_rvs_complex  (cytoplasm)

4305. r_0483_4_fwd_complex_formation
   YDR513W_folding -> r_0483_4_fwd_complex  (cytoplasm)

4306. r_0483_4_rvs_complex_formation
   YDR513W_folding -> r_0483_4_rvs_complex  (cytoplasm)

4307. r_0483_5_fwd_complex_formation
   YIR037W_folding -> r_0483_5_fwd_complex  (cytoplasm)

4308. r_0483_5_rvs_complex_formation
   YIR037W_folding -> r_0483_5_rvs_complex  (cytoplasm)

4309. r_0974_1_complex_formation
   2 YER070W_folding -> r_0974_1_complex  (cytoplasm)

4310. r_0974_3_complex_formation
   2 YIL066C_folding -> r_0974_3_complex  (cytoplasm)

4311. r_0975_1_complex_formation
   2 YER070W_folding -> r_0975_1_complex  (cytoplasm)

4312. r_0975_3_complex_formation
   2 YIL066C_folding -> r_0975_3_complex  (cytoplasm)

4313. r_0976_1_complex_formation
   2 YER070W_folding -> r_0976_1_complex  (cytoplasm)

4314. r_0976_3_complex_formation
   2 YIL066C_folding -> r_0976_3_complex  (cytoplasm)

4315. r_0977_1_complex_formation
   2 YER070W_folding -> r_0977_1_complex  (cytoplasm)

4316. r_0977_3_complex_formation
   2 YIL066C_folding -> r_0977_3_complex  (cytoplasm)

4317. r_0978_1_complex_formation
   2 YER070W_folding -> r_0978_1_complex  (cytoplasm)

4318. r_0978_3_complex_formation
   2 YIL066C_folding -> r_0978_3_complex  (cytoplasm)

4319. r_0979_1_complex_formation
   2 YER070W_folding -> r_0979_1_complex  (cytoplasm)

4320. r_0979_3_complex_formation
   2 YIL066C_folding -> r_0979_3_complex  (cytoplasm)

4321. r_1038_3_complex_formation
   2 YDR353W_folding -> r_1038_3_complex  (cytoplasm)

4322. r_1236_fwd_complex_formation
   YKL188C_folding + YPL147W_folding -> r_1236_fwd_complex  (cytoplasm)

4323. r_1236_rvs_complex_formation
   YKL188C_folding + YPL147W_folding -> r_1236_rvs_complex  (cytoplasm)

4324. r_1771_fwd_complex_formation
   YKL188C_folding + YPL147W_folding -> r_1771_fwd_complex  (cytoplasm)

4325. r_1771_rvs_complex_formation
   YKL188C_folding + YPL147W_folding -> r_1771_rvs_complex  (cytoplasm)

4326. r_1772_fwd_complex_formation
   YKL188C_folding + YPL147W_folding -> r_1772_fwd_complex  (cytoplasm)

4327. r_1772_rvs_complex_formation
   YKL188C_folding + YPL147W_folding -> r_1772_rvs_complex  (cytoplasm)

4328. r_1774_fwd_complex_formation
   YKL188C_folding + YPL147W_folding -> r_1774_fwd_complex  (cytoplasm)

4329. r_1774_rvs_complex_formation
   YKL188C_folding + YPL147W_folding -> r_1774_rvs_complex  (cytoplasm)

4330. r_2219_complex_formation
   YKL188C_folding + YPL147W_folding -> r_2219_complex  (cytoplasm)

4331. r_2220_complex_formation
   YKL188C_folding + YPL147W_folding -> r_2220_complex  (cytoplasm)

4332. r_2221_complex_formation
   YKL188C_folding + YPL147W_folding -> r_2221_complex  (cytoplasm)

4333. r_2222_complex_formation
   YKL188C_folding + YPL147W_folding -> r_2222_complex  (cytoplasm)

4334. r_2223_complex_formation
   YKL188C_folding + YPL147W_folding -> r_2223_complex  (cytoplasm)

4335. r_2224_complex_formation
   YKL188C_folding + YPL147W_folding -> r_2224_complex  (cytoplasm)

4336. r_2225_complex_formation
   YKL188C_folding + YPL147W_folding -> r_2225_complex  (cytoplasm)

4337. r_2226_complex_formation
   YKL188C_folding + YPL147W_folding -> r_2226_complex  (cytoplasm)

4338. r_2227_complex_formation
   YKL188C_folding + YPL147W_folding -> r_2227_complex  (cytoplasm)

4339. r_2228_complex_formation
   YKL188C_folding + YPL147W_folding -> r_2228_complex  (cytoplasm)

4340. r_2231_fwd_complex_formation
   YKL188C_folding + YPL147W_folding -> r_2231_fwd_complex  (cytoplasm)

4341. r_2231_rvs_complex_formation
   YKL188C_folding + YPL147W_folding -> r_2231_rvs_complex  (cytoplasm)

4342. r_2340_3_complex_formation
   YOR081C_folding -> r_2340_3_complex  (cytoplasm)

4343. r_2341_3_complex_formation
   YOR081C_folding -> r_2341_3_complex  (cytoplasm)

4344. r_2342_3_complex_formation
   YOR081C_folding -> r_2342_3_complex  (cytoplasm)

4345. r_2343_3_complex_formation
   YOR081C_folding -> r_2343_3_complex  (cytoplasm)

4346. r_3264_4_complex_formation
   YOR081C_folding -> r_3264_4_complex  (cytoplasm)

4347. r_3265_4_complex_formation
   YOR081C_folding -> r_3265_4_complex  (cytoplasm)

4348. r_3266_4_complex_formation
   YOR081C_folding -> r_3266_4_complex  (cytoplasm)

4349. r_3267_4_complex_formation
   YOR081C_folding -> r_3267_4_complex  (cytoplasm)

4350. r_3268_4_complex_formation
   YOR081C_folding -> r_3268_4_complex  (cytoplasm)

4351. r_3269_4_complex_formation
   YOR081C_folding -> r_3269_4_complex  (cytoplasm)

4352. r_3270_4_complex_formation
   YOR081C_folding -> r_3270_4_complex  (cytoplasm)

4353. r_3271_4_complex_formation
   YOR081C_folding -> r_3271_4_complex  (cytoplasm)

4354. r_3272_4_complex_formation
   YOR081C_folding -> r_3272_4_complex  (cytoplasm)

4355. r_3273_4_complex_formation
   YOR081C_folding -> r_3273_4_complex  (cytoplasm)

4356. r_3274_4_complex_formation
   YOR081C_folding -> r_3274_4_complex  (cytoplasm)

4357. r_3275_4_complex_formation
   YOR081C_folding -> r_3275_4_complex  (cytoplasm)

4358. r_3276_4_complex_formation
   YOR081C_folding -> r_3276_4_complex  (cytoplasm)

4359. r_3277_4_complex_formation
   YOR081C_folding -> r_3277_4_complex  (cytoplasm)

4360. r_3278_4_complex_formation
   YOR081C_folding -> r_3278_4_complex  (cytoplasm)

4361. r_3279_4_complex_formation
   YOR081C_folding -> r_3279_4_complex  (cytoplasm)

4362. r_3280_4_complex_formation
   YOR081C_folding -> r_3280_4_complex  (cytoplasm)

4363. r_3281_4_complex_formation
   YOR081C_folding -> r_3281_4_complex  (cytoplasm)

4364. r_3282_4_complex_formation
   YOR081C_folding -> r_3282_4_complex  (cytoplasm)

4365. r_3283_4_complex_formation
   YOR081C_folding -> r_3283_4_complex  (cytoplasm)

4366. r_3284_4_complex_formation
   YOR081C_folding -> r_3284_4_complex  (cytoplasm)

4367. r_3285_4_complex_formation
   YOR081C_folding -> r_3285_4_complex  (cytoplasm)

4368. r_3286_4_complex_formation
   YOR081C_folding -> r_3286_4_complex  (cytoplasm)

4369. r_3287_4_complex_formation
   YOR081C_folding -> r_3287_4_complex  (cytoplasm)

4370. r_3288_4_complex_formation
   YOR081C_folding -> r_3288_4_complex  (cytoplasm)

4371. r_3289_4_complex_formation
   YOR081C_folding -> r_3289_4_complex  (cytoplasm)

4372. r_3290_4_complex_formation
   YOR081C_folding -> r_3290_4_complex  (cytoplasm)

4373. r_3291_4_complex_formation
   YOR081C_folding -> r_3291_4_complex  (cytoplasm)

4374. r_3292_4_complex_formation
   YOR081C_folding -> r_3292_4_complex  (cytoplasm)

4375. r_3293_4_complex_formation
   YOR081C_folding -> r_3293_4_complex  (cytoplasm)

4376. r_3294_4_complex_formation
   YOR081C_folding -> r_3294_4_complex  (cytoplasm)

4377. r_3295_4_complex_formation
   YOR081C_folding -> r_3295_4_complex  (cytoplasm)

4378. r_4157_2_fwd_complex_formation
   2 YMR087W_folding -> r_4157_2_fwd_complex  (cytoplasm)

4379. r_4157_2_rvs_complex_formation
   2 YMR087W_folding -> r_4157_2_rvs_complex  (cytoplasm)

4380. r_4270_fwd_complex_formation
   2 YJR104C_folding -> r_4270_fwd_complex  (cytoplasm)

4381. r_4270_rvs_complex_formation
   2 YJR104C_folding -> r_4270_rvs_complex  (cytoplasm)

4382. r_4277_2_fwd_complex_formation
   YPR139C_folding -> r_4277_2_fwd_complex  (cytoplasm)

4383. r_4277_2_rvs_complex_formation
   YPR139C_folding -> r_4277_2_rvs_complex  (cytoplasm)

4384. Q0045 folding into m (Q0045_folding_m)
   Q0045_peptide -> Q0045_folding  (mitochondrion)

4385. r_0438_1_complex_formation
   YEL039C_folding [mitochondrion] + Q0045_folding [mitochondrion] + Q0250_folding [mitochondrion] + Q0275_folding [mitochondrion] + YDL067C_folding [mitochondrion] + YGL187C_folding [mitochondrion] + YGL191W_folding [mitochondrion] + YHR051W_folding [mitochondrion] + YIL111W_folding [mitochondrion] + YLR038C_folding [mitochondrion] + 2 YLR395C_folding [mitochondrion] + YMR256C_folding [mitochondrion] -> r_0438_1_complex [cytoplasm]

4386. r_0438_2_complex_formation
   YEL039C_folding [mitochondrion] + Q0045_folding [mitochondrion] + Q0250_folding [mitochondrion] + Q0275_folding [mitochondrion] + YDL067C_folding [mitochondrion] + YGL187C_folding [mitochondrion] + YGL191W_folding [mitochondrion] + YHR051W_folding [mitochondrion] + YLR038C_folding [mitochondrion] + 2 YLR395C_folding [mitochondrion] + YMR256C_folding [mitochondrion] + YNL052W_folding [mitochondrion] -> r_0438_2_complex [cytoplasm]

4387. r_0438_3_complex_formation
   YJR048W_folding [mitochondrion] + Q0045_folding [mitochondrion] + Q0250_folding [mitochondrion] + Q0275_folding [mitochondrion] + YDL067C_folding [mitochondrion] + YGL187C_folding [mitochondrion] + YGL191W_folding [mitochondrion] + YHR051W_folding [mitochondrion] + YIL111W_folding [mitochondrion] + YLR038C_folding [mitochondrion] + 2 YLR395C_folding [mitochondrion] + YMR256C_folding [mitochondrion] -> r_0438_3_complex [cytoplasm]

4388. r_0438_4_complex_formation
   YJR048W_folding [mitochondrion] + Q0045_folding [mitochondrion] + Q0250_folding [mitochondrion] + Q0275_folding [mitochondrion] + YDL067C_folding [mitochondrion] + YGL187C_folding [mitochondrion] + YGL191W_folding [mitochondrion] + YHR051W_folding [mitochondrion] + YLR038C_folding [mitochondrion] + 2 YLR395C_folding [mitochondrion] + YMR256C_folding [mitochondrion] + YNL052W_folding [mitochondrion] -> r_0438_4_complex [cytoplasm]

4389. r_0438_5_complex_formation
   Q0045_folding [mitochondrion] + Q0250_folding [mitochondrion] + Q0275_folding [mitochondrion] + YDL067C_folding [mitochondrion] + YHR116W_folding [cytoplasm] + YDR231C_folding [mitochondrion] + YGR062C_folding [mitochondrion] + YJL003W_folding [mitochondrion] + YPL132W_folding [mitochondrion] + YLL018C_A_folding [cytoplasm] -> r_0438_5_complex [cytoplasm]

4390. Q0045 Misfolding (Q0045_misfold_m)
   Q0045_folding -> Q0045_misfolding  (mitochondrion)

4391. Q0045 Misfolding (Q0045_degradation_misfolding_m)
   Q0045_misfolding -> Q0045_subunit  (mitochondrion)

4392. Q0080 folding into m (Q0080_folding_m)
   Q0080_peptide -> Q0080_folding  (mitochondrion)

4393. r_0226_1_complex_formation
   Q0080_folding [mitochondrion] + Q0085_folding [mitochondrion] + 10 Q0130_folding [mitochondrion] + 3 YBL099W_folding [mitochondrion] + YBR039W_folding [mitochondrion] + YDL004W_folding [mitochondrion] + YDR298C_folding [mitochondrion] + YDR377W_folding [mitochondrion] + 3 YJR121W_folding [mitochondrion] + YKL016C_folding [mitochondrion] + YLR295C_folding [mitochondrion] + YML081C_A_folding [mitochondrion] + YPL078C_folding [mitochondrion] + YPL271W_folding [mitochondrion] + YDR322C_A_folding [mitochondrion] -> r_0226_1_complex [cytoplasm]

4394. r_0226_2_complex_formation
   Q0080_folding [mitochondrion] + Q0085_folding [mitochondrion] + 10 Q0130_folding [mitochondrion] + 3 YBL099W_folding [mitochondrion] + YBR039W_folding [mitochondrion] + YDL004W_folding [mitochondrion] + YDR298C_folding [mitochondrion] + YDR377W_folding [mitochondrion] + 3 YJR121W_folding [mitochondrion] + YKL016C_folding [mitochondrion] + YLR295C_folding [mitochondrion] + YML081C_A_folding [mitochondrion] + YPL078C_folding [mitochondrion] + YPL271W_folding [mitochondrion] + YPR020W_folding [mitochondrion] -> r_0226_2_complex [cytoplasm]

4395. r_0226_3_complex_formation
   Q0080_folding [mitochondrion] + Q0085_folding [mitochondrion] + 10 Q0130_folding [mitochondrion] + 3 YBL099W_folding [mitochondrion] + YBR039W_folding [mitochondrion] + YDL004W_folding [mitochondrion] + YDR298C_folding [mitochondrion] + YDR377W_folding [mitochondrion] + 3 YJR121W_folding [mitochondrion] + YKL016C_folding [mitochondrion] + YLR295C_folding [mitochondrion] + YML081C_A_folding [mitochondrion] + YPL078C_folding [mitochondrion] + YPL271W_folding [mitochondrion] + YDR322C_A_folding [mitochondrion] + 2 YOL077W_A_folding [mitochondrion] + YCL005W_A_folding [vacuolar membrane] + YJL180C_folding [mitochondrion] + YLR393W_folding [mitochondrion] + YNL315C_folding [mitochondrion] -> r_0226_3_complex [cytoplasm]

4396. Q0080 Misfolding (Q0080_misfold_m)
   Q0080_folding -> Q0080_misfolding  (mitochondrion)

4397. Q0080 Misfolding (Q0080_degradation_misfolding_m)
   Q0080_misfolding -> Q0080_subunit  (mitochondrion)

4398. Q0085 folding into m (Q0085_folding_m)
   Q0085_peptide -> Q0085_folding  (mitochondrion)

4399. Q0085 Misfolding (Q0085_misfold_m)
   Q0085_folding -> Q0085_misfolding  (mitochondrion)

4400. Q0085 Misfolding (Q0085_degradation_misfolding_m)
   Q0085_misfolding -> Q0085_subunit  (mitochondrion)

4401. Q0105 folding into m (Q0105_folding_m)
   Q0105_peptide -> Q0105_folding  (mitochondrion)

4402. r_0439_1_complex_formation
   YEL039C_folding [mitochondrion] + Q0105_folding [mitochondrion] + YBL045C_folding [mitochondrion] + YDR529C_folding [mitochondrion] + YEL024W_folding [mitochondrion] + YFR033C_folding [mitochondrion] + YGR183C_folding [mitochondrion] + YHR001W_A_folding [mitochondrion] + YJL166W_folding [mitochondrion] + YOR065W_folding [mitochondrion] + YPR191W_folding [mitochondrion] -> r_0439_1_complex [cytoplasm]

4403. r_0439_2_complex_formation
   YJR048W_folding [mitochondrion] + Q0105_folding [mitochondrion] + YBL045C_folding [mitochondrion] + YDR529C_folding [mitochondrion] + YEL024W_folding [mitochondrion] + YFR033C_folding [mitochondrion] + YGR183C_folding [mitochondrion] + YHR001W_A_folding [mitochondrion] + YJL166W_folding [mitochondrion] + YOR065W_folding [mitochondrion] + YPR191W_folding [mitochondrion] -> r_0439_2_complex [cytoplasm]

4404. Q0105 Misfolding (Q0105_misfold_m)
   Q0105_folding -> Q0105_misfolding  (mitochondrion)

4405. Q0105 Misfolding (Q0105_degradation_misfolding_m)
   Q0105_misfolding -> Q0105_subunit  (mitochondrion)

4406. Q0130 folding into m (Q0130_folding_m)
   Q0130_peptide -> Q0130_folding  (mitochondrion)

4407. Q0130 Misfolding (Q0130_misfold_m)
   Q0130_folding -> Q0130_misfolding  (mitochondrion)

4408. Q0130 Misfolding (Q0130_degradation_misfolding_m)
   Q0130_misfolding -> Q0130_subunit  (mitochondrion)

4409. Q0250 folding into m (Q0250_folding_m)
   Q0250_peptide -> Q0250_folding  (mitochondrion)

4410. Q0250 Misfolding (Q0250_misfold_m)
   Q0250_folding -> Q0250_misfolding  (mitochondrion)

4411. Q0250 Misfolding (Q0250_degradation_misfolding_m)
   Q0250_misfolding -> Q0250_subunit  (mitochondrion)

4412. Q0275 folding into m (Q0275_folding_m)
   Q0275_peptide -> Q0275_folding  (mitochondrion)

4413. Q0275 Misfolding (Q0275_misfold_m)
   Q0275_folding -> Q0275_misfolding  (mitochondrion)

4414. Q0275 Misfolding (Q0275_degradation_misfolding_m)
   Q0275_misfolding -> Q0275_subunit  (mitochondrion)

4415. YAL022C ERAD misfold sec Kar2p complex (YAL022C_misfold_ERAD_sec_Kar2p_complex)
   13 H2O + 13 ATP + YAL022C -> 13 H+ + 13 phosphate + 13 ADP + YAL022C_misf  (endoplasmic reticulum)

4416. YAL022C_ERAD2B
   YAL022C_misf -> YAL022C_misf_G1  (endoplasmic reticulum)

4417. YAL022C_ER no real function3 (YAL022C_ERAD3B)
   YAL022C_misf_G1 -> YAL022C_misf_G2  (endoplasmic reticulum)

4418. YAL022C_ER no real function4 (YAL022C_ERAD4B)
   YAL022C_misf_G2 -> YAL022C_misf_G3  (endoplasmic reticulum)

4419. YAL022C_GPImisfoldII (YAL022C_ERAD5B)
   YAL022C_misf_G3 -> YAL022C_misf_G4  (endoplasmic reticulum)

4420. YAL022C_Survaliancecplx formation of misfoled protein_Yos9p_Hrd3p_Hrd1p_Usa1p_Der1p (YAL022C_ERADL_sec_Cue1p_Ubc6p_Ubc7p_Yos9p_Hrd1p_Hrd3p_Der1p_Usa1p_complex)
   YAL022C_misf_G4 -> YAL022C_misf_G5  (endoplasmic reticulum)

4421. YAL022C_cycle_accumulation
   YAL022C_misf -> YAL022C_misf2  (endoplasmic reticulum)

4422. YAL022C cycle accumulation sec acc kar2p complex (YAL022C_cycle_accumulation_sec_acc_Kar2p_complex)
   130 H2O + 130 ATP + YAL022C_misf2 -> 130 H+ + 130 phosphate + 130 ADP + YAL022C_misfolding_acc  (endoplasmic reticulum)

4423. YAL022C ERAD sec Dsk2p Rad23p Uba1p complex (YAL022C_ERAD7C_sec_Dsk2p_Rad23p_Uba1p_complex)
   YAL022C_misf_G6 -> YAL022C_misfolding  (cytoplasm)

4424. YAL022C_degradation_misfolding_c
   YAL022C_misfolding -> YAL022C_subunit  (cytoplasm)

4425. r_YAL022C_subunit_degradation
   672 H2O + 672 ATP + YAL022C_subunit -> 672 H+ + 672 phosphate + 32 L-glutamate + 20 L-methionine + 26 L-alanine + 12 L-glutamine + 672 ADP + 25 L-aspartate + 29 L-glycine + 18 L-arginine + 23 L-asparagine + 48 L-serine + 4 L-cysteine + 9 L-histidine + 44 L-isoleucine + 16 L-proline + 36 L-threonine + 8 L-tryptophan + 15 L-tyrosine + 51 L-leucine + 20 L-lysine + 40 L-phenylalanine + 42 L-valine  (cytoplasm)

4426. YAL022C_COPII_TransM_ERGL1B_sec_Sec12p_Sar1p_Sec23p_Sec24p_Bet1p_Bos1p_complex Pre budding complex forming for soluble proteins (YAL022C_COPII_TransM_ERGL1B_sec_Sec12p_Sar1p_Sec23p_Sec24p_Bet1p_Bos1p_complex)
   H2O + GTP + YAL022C -> H+ + phosphate + GDP + YAL022C_COP_coated  (endoplasmic reticulum)

4427. YAL022C Mature (YAL022C_Mature)
   YAL022C -> YAL022C_mature  (Golgi)

4428. YAL023C_degradation_misfolding_c
   YAL023C_misfolding -> YAL023C_subunit  (cytoplasm)

4429. r_YAL023C_subunit_degradation
   986 H2O + 986 ATP + YAL023C_subunit -> 986 H+ + 986 phosphate + 30 L-glutamate + 25 L-methionine + 45 L-alanine + 22 L-glutamine + 986 ADP + 36 L-aspartate + 50 L-glycine + 33 L-arginine + 37 L-asparagine + 67 L-serine + 11 L-cysteine + 21 L-histidine + 39 L-isoleucine + 35 L-proline + 37 L-threonine + 27 L-tryptophan + 34 L-tyrosine + 79 L-leucine + 34 L-lysine + 51 L-phenylalanine + 47 L-valine  (cytoplasm)

4430. YAL023C M8 GLNG Golgi N linked glycosylation I sec Och1p complex (YAL023C_GLNG_Golgi_N_linked_glycosylation_I_sec_Och1p_complex)
   3 GDP-alpha-D-mannose + YAL023C_M8 -> 3 GDP + YAL023C_M8_GNG_G1  (Golgi)

4431. YAL023C M8 GLNG Golgi N linked glycosylation II sec MPOLI complex (YAL023C_GLNG_Golgi_N_linked_glycosylation_II_sec_MPOLI_complex)
   27 GDP-alpha-D-mannose + YAL023C_M8_GNG_G1 -> 27 GDP + YAL023C_M8_GNG_G2  (Golgi)

4432. YAL023C M8 GLNG Golgi N linked glycosylation III sec MPoLII complex (YAL023C_GLNG_Golgi_N_linked_glycosylation_III_sec_MPoLII_complex)
   90 GDP-alpha-D-mannose + YAL023C_M8_GNG_G2 -> 90 GDP + YAL023C_M8_GNG_G3  (Golgi)

4433. YAL023C M8 GLNG Golgi N linked glycosylation II sec Mnn1p Mnn2p Mnn5p complex (YAL023C_GLNG_Golgi_N_linked_glycosylation_II_sec_Mnn1p_Mnn2p_Mnn5p_complex)
   3 GDP-alpha-D-mannose + YAL023C_M8_GNG_G3 -> 3 GDP + YAL023C_M8_GNG_G4  (Golgi)

4434. YAL023C_M8_GNG_G4 Mature (YAL023C_Mature)
   YAL023C_M8_GNG_G4 -> YAL023C_M8_GNG_G4_mature  (Golgi)

4435. YAL026C ERAD misfold sec Kar2p complex (YAL026C_misfold_ERAD_sec_Kar2p_complex)
   34 H2O + 34 ATP + YAL026C -> 34 H+ + 34 phosphate + 34 ADP + YAL026C_misf  (endoplasmic reticulum)

4436. YAL026C_ERAD2B
   YAL026C_misf -> YAL026C_misf_G1  (endoplasmic reticulum)

4437. YAL026C_ER no real function3 (YAL026C_ERAD3B)
   YAL026C_misf_G1 -> YAL026C_misf_G2  (endoplasmic reticulum)

4438. YAL026C_ER no real function4 (YAL026C_ERAD4B)
   YAL026C_misf_G2 -> YAL026C_misf_G3  (endoplasmic reticulum)

4439. YAL026C_GPImisfoldII (YAL026C_ERAD5B)
   YAL026C_misf_G3 -> YAL026C_misf_G4  (endoplasmic reticulum)

4440. YAL026C_Survaliancecplx formation of misfoled protein_Yos9p_Hrd3p_Hrd1p_Usa1p_Der1p (YAL026C_ERADL_sec_Cue1p_Ubc6p_Ubc7p_Yos9p_Hrd1p_Hrd3p_Der1p_Usa1p_complex)
   YAL026C_misf_G4 -> YAL026C_misf_G5  (endoplasmic reticulum)

4441. YAL026C_cycle_accumulation
   YAL026C_misf -> YAL026C_misf2  (endoplasmic reticulum)

4442. YAL026C cycle accumulation sec acc kar2p complex (YAL026C_cycle_accumulation_sec_acc_Kar2p_complex)
   340 H2O + 340 ATP + YAL026C_misf2 -> 340 H+ + 340 phosphate + 340 ADP + YAL026C_misfolding_acc  (endoplasmic reticulum)

4443. YAL026C ERAD sec Dsk2p Rad23p Uba1p complex (YAL026C_ERAD7C_sec_Dsk2p_Rad23p_Uba1p_complex)
   YAL026C_misf_G6 -> YAL026C_misfolding  (cytoplasm)

4444. YAL026C_degradation_misfolding_c
   YAL026C_misfolding -> YAL026C_subunit  (cytoplasm)

4445. r_YAL026C_subunit_degradation
   1761 H2O + 1761 ATP + YAL026C_subunit -> 1761 H+ + 1761 phosphate + 89 L-glutamate + 29 L-methionine + 87 L-alanine + 47 L-glutamine + 1761 ADP + 85 L-aspartate + 76 L-glycine + 58 L-arginine + 82 L-asparagine + 97 L-serine + 13 L-cysteine + 27 L-histidine + 109 L-isoleucine + 45 L-proline + 84 L-threonine + 18 L-tryptophan + 52 L-tyrosine + 126 L-leucine + 78 L-lysine + 79 L-phenylalanine + 75 L-valine  (cytoplasm)

4446. YAL026C_COPII_TransM_ERGL1B_sec_Sec12p_Sar1p_Sec23p_Sec24p_Bet1p_Bos1p_complex Pre budding complex forming for soluble proteins (YAL026C_COPII_TransM_ERGL1B_sec_Sec12p_Sar1p_Sec23p_Sec24p_Bet1p_Bos1p_complex)
   H2O + GTP + YAL026C -> H+ + phosphate + GDP + YAL026C_COP_coated  (endoplasmic reticulum)

4447. YAL026C Mature (YAL026C_Mature)
   YAL026C -> YAL026C_mature  (Golgi)

4448. YAL026C mature transportFromGolgiToOthercompartment (YAL026C_transportFromGolgiToOthercompartment)
   YAL026C_mature -> YAL026C_folding  (Golgi)

4449. YAL039C folding into m (YAL039C_folding_m)
   YAL039C_peptide -> YAL039C_folding  (mitochondrion)

4450. YAL039C Misfolding (YAL039C_misfold_m)
   YAL039C_folding -> YAL039C_misfolding  (mitochondrion)

4451. YAL039C Misfolding (YAL039C_degradation_misfolding_m)
   YAL039C_misfolding -> YAL039C_subunit  (mitochondrion)

4452. YAL044C folding into m (YAL044C_folding_m)
   YAL044C_peptide -> YAL044C_folding  (mitochondrion)

4453. YAL044C Misfolding (YAL044C_misfold_m)
   YAL044C_folding -> YAL044C_misfolding  (mitochondrion)

4454. YAL044C Misfolding (YAL044C_degradation_misfolding_m)
   YAL044C_misfolding -> YAL044C_subunit  (mitochondrion)

4455. YAL053W_degradation_misfolding_c
   YAL053W_misfolding -> YAL053W_subunit  (cytoplasm)

4456. r_YAL053W_subunit_degradation
   989 H2O + 989 ATP + YAL053W_subunit -> 989 H+ + 989 phosphate + 23 L-glutamate + 15 L-methionine + 61 L-alanine + 30 L-glutamine + 989 ADP + 36 L-aspartate + 29 L-glycine + 26 L-arginine + 57 L-asparagine + 71 L-serine + 7 L-cysteine + 5 L-histidine + 50 L-isoleucine + 26 L-proline + 53 L-threonine + 9 L-tryptophan + 27 L-tyrosine + 81 L-leucine + 35 L-lysine + 59 L-phenylalanine + 62 L-valine  (cytoplasm)

4457. YAL053W M8 GLNG Golgi N linked glycosylation I sec Och1p complex (YAL053W_GLNG_Golgi_N_linked_glycosylation_I_sec_Och1p_complex)
   5 GDP-alpha-D-mannose + YAL053W_M8 -> 5 GDP + YAL053W_M8_GNG_G1  (Golgi)

4458. YAL053W M8 GLNG Golgi N linked glycosylation II sec MPOLI complex (YAL053W_GLNG_Golgi_N_linked_glycosylation_II_sec_MPOLI_complex)
   45 GDP-alpha-D-mannose + YAL053W_M8_GNG_G1 -> 45 GDP + YAL053W_M8_GNG_G2  (Golgi)

4459. YAL053W M8 GLNG Golgi N linked glycosylation III sec MPoLII complex (YAL053W_GLNG_Golgi_N_linked_glycosylation_III_sec_MPoLII_complex)
   150 GDP-alpha-D-mannose + YAL053W_M8_GNG_G2 -> 150 GDP + YAL053W_M8_GNG_G3  (Golgi)

4460. YAL053W M8 GLNG Golgi N linked glycosylation II sec Mnn1p Mnn2p Mnn5p complex (YAL053W_GLNG_Golgi_N_linked_glycosylation_II_sec_Mnn1p_Mnn2p_Mnn5p_complex)
   5 GDP-alpha-D-mannose + YAL053W_M8_GNG_G3 -> 5 GDP + YAL053W_M8_GNG_G4  (Golgi)

4461. YAL053W_M8_GNG_G4 Mature (YAL053W_Mature)
   YAL053W_M8_GNG_G4 -> YAL053W_M8_GNG_G4_mature  (Golgi)

4462. YAL062W folding into n (YAL062W_folding_n)
   YAL062W_peptide -> YAL062W_folding  (nucleus)

4463. YAL062W Misfolding (YAL062W_misfold_n)
   YAL062W_folding -> YAL062W_misfolding  (nucleus)

4464. YAL062W Misfolding (YAL062W_degradation_misfolding_n)
   YAL062W_misfolding -> YAL062W_subunit  (nucleus)

4465. YAR015W folding into n (YAR015W_folding_n)
   YAR015W_peptide -> YAR015W_folding  (nucleus)

4466. YAR015W Misfolding (YAR015W_misfold_n)
   YAR015W_folding -> YAR015W_misfolding  (nucleus)

4467. YAR015W Misfolding (YAR015W_degradation_misfolding_n)
   YAR015W_misfolding -> YAR015W_subunit  (nucleus)

4468. YAR035W folding into m (YAR035W_folding_m)
   YAR035W_peptide -> YAR035W_folding  (mitochondrion)

4469. YAR035W Misfolding (YAR035W_misfold_m)
   YAR035W_folding -> YAR035W_misfolding  (mitochondrion)

4470. YAR035W Misfolding (YAR035W_degradation_misfolding_m)
   YAR035W_misfolding -> YAR035W_subunit  (mitochondrion)

4471. YAR071W_degradation_misfolding_c
   YAR071W_misfolding -> YAR071W_subunit  (cytoplasm)

4472. r_YAR071W_subunit_degradation
   585 H2O + 585 ATP + YAR071W_subunit -> 585 H+ + 585 phosphate + 24 L-glutamate + 8 L-methionine + 25 L-alanine + 15 L-glutamine + 585 ADP + 34 L-aspartate + 29 L-glycine + 15 L-arginine + 32 L-asparagine + 36 L-serine + 9 L-cysteine + 9 L-histidine + 22 L-isoleucine + 13 L-proline + 37 L-threonine + 7 L-tryptophan + 27 L-tyrosine + 32 L-leucine + 25 L-lysine + 26 L-phenylalanine + 26 L-valine  (cytoplasm)

4473. YAR071W M8 GLNG Golgi N linked glycosylation I sec Och1p complex (YAR071W_GLNG_Golgi_N_linked_glycosylation_I_sec_Och1p_complex)
   10 GDP-alpha-D-mannose + YAR071W_M8 -> 10 GDP + YAR071W_M8_GNG_G1  (Golgi)

4474. YAR071W M8 GLNG Golgi N linked glycosylation II sec MPOLI complex (YAR071W_GLNG_Golgi_N_linked_glycosylation_II_sec_MPOLI_complex)
   90 GDP-alpha-D-mannose + YAR071W_M8_GNG_G1 -> 90 GDP + YAR071W_M8_GNG_G2  (Golgi)

4475. YAR071W M8 GLNG Golgi N linked glycosylation III sec MPoLII complex (YAR071W_GLNG_Golgi_N_linked_glycosylation_III_sec_MPoLII_complex)
   300 GDP-alpha-D-mannose + YAR071W_M8_GNG_G2 -> 300 GDP + YAR071W_M8_GNG_G3  (Golgi)

4476. YAR071W M8 GLNG Golgi N linked glycosylation II sec Mnn1p Mnn2p Mnn5p complex (YAR071W_GLNG_Golgi_N_linked_glycosylation_II_sec_Mnn1p_Mnn2p_Mnn5p_complex)
   10 GDP-alpha-D-mannose + YAR071W_M8_GNG_G3 -> 10 GDP + YAR071W_M8_GNG_G4  (Golgi)

4477. YAR071W_M8_GNG_G4 Mature (YAR071W_Mature)
   YAR071W_M8_GNG_G4 -> YAR071W_M8_GNG_G4_mature  (Golgi)

4478. YBL011W ERAD misfold sec Kar2p complex (YBL011W_misfold_ERAD_sec_Kar2p_complex)
   19 H2O + 19 ATP + YBL011W -> 19 H+ + 19 phosphate + 19 ADP + YBL011W_misf  (endoplasmic reticulum)

4479. YBL011W_ERAD2B
   YBL011W_misf -> YBL011W_misf_G1  (endoplasmic reticulum)

4480. YBL011W_ER no real function3 (YBL011W_ERAD3B)
   YBL011W_misf_G1 -> YBL011W_misf_G2  (endoplasmic reticulum)

4481. YBL011W_ER no real function4 (YBL011W_ERAD4B)
   YBL011W_misf_G2 -> YBL011W_misf_G3  (endoplasmic reticulum)

4482. YBL011W_GPImisfoldII (YBL011W_ERAD5B)
   YBL011W_misf_G3 -> YBL011W_misf_G4  (endoplasmic reticulum)

4483. YBL011W sec Cue1p Ubc6p Ubc7p Hrd1p Hrd3p Der1p complex (YBL011W_ERADM_sec_Cue1p_Ubc6p_Ubc7p_Hrd1p_Hrd3p_Der1p_complex)
   YBL011W_misf_G4 -> YBL011W_misf_G5  (endoplasmic reticulum)

4484. YBL011W_ERADM2_sec_Cue1p_Ubc6p_Ubc7p_Doa10p_complex
   YBL011W_misf_G4 -> YBL011W_misf_G5  (endoplasmic reticulum)

4485. YBL011W_cycle_accumulation
   YBL011W_misf -> YBL011W_misf2  (endoplasmic reticulum)

4486. YBL011W cycle accumulation sec acc kar2p complex (YBL011W_cycle_accumulation_sec_acc_Kar2p_complex)
   190 H2O + 190 ATP + YBL011W_misf2 -> 190 H+ + 190 phosphate + 190 ADP + YBL011W_misfolding_acc  (endoplasmic reticulum)

4487. YBL011W ERAD sec Dsk2p Rad23p Uba1p complex (YBL011W_ERAD7C_sec_Dsk2p_Rad23p_Uba1p_complex)
   YBL011W_misf_G6 -> YBL011W_misfolding  (cytoplasm)

4488. YBL011W_degradation_misfolding_c
   YBL011W_misfolding -> YBL011W_subunit  (cytoplasm)

4489. r_YBL011W_subunit_degradation
   986 H2O + 986 ATP + YBL011W_subunit -> 986 H+ + 986 phosphate + 63 L-glutamate + 20 L-methionine + 50 L-alanine + 21 L-glutamine + 986 ADP + 36 L-aspartate + 38 L-glycine + 38 L-arginine + 33 L-asparagine + 64 L-serine + 9 L-cysteine + 19 L-histidine + 55 L-isoleucine + 37 L-proline + 37 L-threonine + 4 L-tryptophan + 24 L-tyrosine + 65 L-leucine + 59 L-lysine + 38 L-phenylalanine + 50 L-valine  (cytoplasm)

4490. YBL011W_COPII_TransM_ERGL1B_sec_Sec12p_Sar1p_Sec23p_Sec24p_Bet1p_Bos1p_complex Pre budding complex forming for soluble proteins (YBL011W_COPII_TransM_ERGL1B_sec_Sec12p_Sar1p_Sec23p_Sec24p_Bet1p_Bos1p_complex)
   H2O + GTP + YBL011W -> H+ + phosphate + GDP + YBL011W_COP_coated  (endoplasmic reticulum)

4491. YBL011W Mature (YBL011W_Mature)
   YBL011W -> YBL011W_mature  (Golgi)

4492. YBL013W folding into m (YBL013W_folding_m)
   YBL013W_peptide -> YBL013W_folding  (mitochondrion)

4493. YBL013W Misfolding (YBL013W_misfold_m)
   YBL013W_folding -> YBL013W_misfolding  (mitochondrion)

4494. YBL013W Misfolding (YBL013W_degradation_misfolding_m)
   YBL013W_misfolding -> YBL013W_subunit  (mitochondrion)

4495. YBL020W ERAD misfold sec Kar2p complex (YBL020W_misfold_ERAD_sec_Kar2p_complex)
   14 H2O + 14 ATP + YBL020W -> 14 H+ + 14 phosphate + 14 ADP + YBL020W_misf  (endoplasmic reticulum)

4496. YBL020W_ERAD2B
   YBL020W_misf -> YBL020W_misf_G1  (endoplasmic reticulum)

4497. YBL020W_ER no real function3 (YBL020W_ERAD3B)
   YBL020W_misf_G1 -> YBL020W_misf_G2  (endoplasmic reticulum)

4498. YBL020W_ER no real function4 (YBL020W_ERAD4B)
   YBL020W_misf_G2 -> YBL020W_misf_G3  (endoplasmic reticulum)

4499. YBL020W_GPImisfoldII (YBL020W_ERAD5B)
   YBL020W_misf_G3 -> YBL020W_misf_G4  (endoplasmic reticulum)

4500. YBL020W sec Cue1p Ubc6p Ubc7p Hrd1p Hrd3p Der1p complex (YBL020W_ERADM_sec_Cue1p_Ubc6p_Ubc7p_Hrd1p_Hrd3p_Der1p_complex)
   YBL020W_misf_G4 -> YBL020W_misf_G5  (endoplasmic reticulum)

4501. YBL020W_ERADM2_sec_Cue1p_Ubc6p_Ubc7p_Doa10p_complex
   YBL020W_misf_G4 -> YBL020W_misf_G5  (endoplasmic reticulum)

4502. YBL020W_cycle_accumulation
   YBL020W_misf -> YBL020W_misf2  (endoplasmic reticulum)

4503. YBL020W cycle accumulation sec acc kar2p complex (YBL020W_cycle_accumulation_sec_acc_Kar2p_complex)
   140 H2O + 140 ATP + YBL020W_misf2 -> 140 H+ + 140 phosphate + 140 ADP + YBL020W_misfolding_acc  (endoplasmic reticulum)

4504. YBL020W ERAD sec Dsk2p Rad23p Uba1p complex (YBL020W_ERAD7C_sec_Dsk2p_Rad23p_Uba1p_complex)
   YBL020W_misf_G6 -> YBL020W_misfolding  (cytoplasm)